Phosphonate and phosphinate metabolism in Methylotenera mobilis (strain JLW8 / ATCC BAA-1282 / DSM 17540)
Subsystem of Path2Models BMID000000140785, a genome-scale metabolic model of Methylotenera mobilis (strain JLW8 / ATCC BAA-1282 / DSM 17540). It holds 3 reactions and 3 genes.
The model assigns no subsystems; reactions are grouped by the KEGG pathway of their KEGG reaction, so a group may be only a fragment of its pathway. Arrows are two-way because the pipeline did not curate directions.

1. Phosphonoacetate phosphonohydrolase (MNXR6705_i), EC 3.11.1.2
   H2O + hydrogen phosphonatoacetate(2-) <-> H(+) + acetate + phosphate  (intracellular)
   Genes: Mmol_0431

2. CTP:choline-phosphate cytidylyltransferase (MNXR55167_i), EC 2.7.7.15
   diphosphate(3-) + CMP-N-trimethyl-2-aminoethylphosphonate <-> CTP(3-) + N-Trimethyl-2-aminoethylphosphonate  (intracellular)
   Genes: Mmol_0914

3. alpha-D-Ribose-1,2-cyclic-phosphate-5-phosphate + H2O <=> D-Ribose 1,5-bisphosphate (R10205_i), EC 3.1.4.55
   kegg_C20440 + H2O <-> alpha-D-ribose 1,5-bisphosphate  (intracellular)
   Genes: Mmol_1134